Pathway: Metabolic pathways - Antarctobacter heliothermus (part 6 of 9)
KEGG pathway aht01100
Organism: Antarctobacter heliothermus (Prokaryotes > Bacteria > Alphaproteobacteria > Antarctobacter)
Genes are placed on KEGG's reference pathway by orthology. The organism may not use every step.

[Further reactions]
- 5-Hydroxyisourate <=> 5-Hydroxy-2-oxo-4-ureido-2,5-dihydro-1H-imidazole-5-carboxylate. 5-Hydroxyisourate + H2O <=> 5-Hydroxy-2-oxo-4-ureido-2,5-dihydro-1H-imidazole-5-carboxylate (R06601, EC 3.5.2.17). Catalysed by 5-hydroxyisourate hydrolase: ANTHELSMS3_01545, ANTHELSMS3_01921, ANTHELSMS3_04170.
- (S)-Allantoin <=> Allantoate. (S)-Allantoin + H2O <=> Allantoate (R02425, EC 3.5.2.5). Catalysed by allantoinase: allB (ANTHELSMS3_04600); allantoinase: ANTHELSMS3_01546, ANTHELSMS3_04169.
- Maleamate <=> Maleic acid. Maleic acid + Ammonia <=> Maleamate + H2O (R03540, EC 3.5.1.107). Catalysed by maleamate amidohydrolase: ANTHELSMS3_04601.
- Maleic acid <=> Fumarate (R01087, EC 5.2.1.1). Catalysed by maleate isomerase: maiA (ANTHELSMS3_02471).
- Starch <=> Maltodextrin. Starch + n H2O <=> (n+1) Maltodextrin (R11261, EC 3.2.1.68). Catalysed by isoamylase: ANTHELSMS3_00767.
- L-Threonine <=> 2-Oxobutanoate. L-Threonine <=> 2-Oxobutanoate + Ammonia (R00996, EC 4.3.1.19). Catalysed by threonine dehydratase: ANTHELSMS3_01012, ANTHELSMS3_01427, ANTHELSMS3_02064.
- L-Tyrosine <=> Tyramine. L-Tyrosine <=> Tyramine + CO2 (R00736, EC 4.1.1.28). Catalysed by aromatic-L-amino-acid/L-tryptophan decarboxylase: ANTHELSMS3_01295, ANTHELSMS3_04336.
- Ammonia <=> L-Glutamine. ATP + L-Glutamate + Ammonia <=> ADP + Orthophosphate + L-Glutamine (R00253, EC 6.3.1.2). Catalysed by glutamine synthetase: ANTHELSMS3_03667, ANTHELSMS3_03772, ANTHELSMS3_04307, ANTHELSMS3_04309, ANTHELSMS3_04463, ANTHELSMS3_04867.
- (2R)-3-Sulfolactate <=> 3-Sulfopyruvate. (2R)-3-Sulfolactate + NAD+ <=> 3-Sulfopyruvate + NADH + H+ (R07136, EC 1.1.1.37). Catalysed by malate dehydrogenase: ANTHELSMS3_02124.
- 3-Oxopropanoate <=> Acetyl-CoA. 3-Oxopropanoate + CoA + NAD+ <=> Acetyl-CoA + CO2 + NADH + H+ (R00705, EC 1.2.1.18, 1.2.1.27). Catalysed by malonate-semialdehyde dehydrogenase (acetylating) / methylmalonate-semialdehyde dehydrogenase: ANTHELSMS3_02902.
- 3-Oxopropanoate <=> Acetyl-CoA. 3-Oxopropanoate + CoA + NADP+ <=> Acetyl-CoA + CO2 + NADPH + H+ (R00706, EC 1.2.1.18). Catalysed by malonate-semialdehyde dehydrogenase (acetylating) / methylmalonate-semialdehyde dehydrogenase: ANTHELSMS3_02902.
- O-Phospho-L-homoserine <=> L-Threonine. O-Phospho-L-homoserine + H2O <=> L-Threonine + Orthophosphate (R01466, EC 4.2.3.1). Catalysed by threonine synthase: thrC (ANTHELSMS3_04422).
- Reduced FMN <=> FMN. Reduced FMN + NAD+ <=> FMN + NADH + H+ (R05705, EC 1.5.1.42). Catalysed by sulfoquinovose monooxygenase component: ntaB (ANTHELSMS3_00596).
- 2-Hydroxy-5-carboxymethylmuconate semialdehyde <=> 5-Carboxymethyl-2-hydroxymuconate. 2-Hydroxy-5-carboxymethylmuconate semialdehyde + NAD+ + H2O <=> 5-Carboxymethyl-2-hydroxymuconate + NADH + H+ (R04418, EC 1.2.1.60). Catalysed by 5-carboxymethyl-2-hydroxymuconic-semialdehyde dehydrogenase: ANTHELSMS3_04501.
- 5-Carboxymethyl-2-hydroxymuconate <=> 5-Carboxy-2-oxohept-3-enedioate (R04379, EC 5.3.3.10). Catalysed by 5-carboxymethyl-2-hydroxymuconate isomerase: hpcD (ANTHELSMS3_04502).
- 2-Hydroxycyclohexane-1-carbonyl-CoA <=> 2-Oxocyclohexane-1-carbonyl-CoA. 2-Hydroxycyclohexane-1-carbonyl-CoA + NAD+ <=> 2-Oxocyclohexane-1-carbonyl-CoA + NADH + H+ (R05582, EC 1.1.1.-). Catalysed by 2-hydroxycyclohexanecarboxyl-CoA dehydrogenase: ANTHELSMS3_02322, ANTHELSMS3_04486.
- L-Xylulose 5-phosphate <=> L-Ribulose 5-phosphate. L-Ribulose 5-phosphate <=> L-Xylulose 5-phosphate (R03244, EC 5.1.3.22). Catalysed by L-ribulose-5-phosphate 3-epimerase: ANTHELSMS3_04963.
- L-Ribulose 5-phosphate <=> D-Xylulose 5-phosphate (R05850, EC 5.1.3.4). Catalysed by L-ribulose-5-phosphate 4-epimerase: ANTHELSMS3_04793.
- Trimethylamine <=> 2-(Methylthio)ethanesulfonate. Trimethylamine + Coenzyme M <=> 2-(Methylthio)ethanesulfonate + Dimethylamine (R09124, EC 2.1.1.250). Catalysed by trimethylamine---corrinoid protein Co-methyltransferase: ANTHELSMS3_00321, ANTHELSMS3_02783, ANTHELSMS3_03548, ANTHELSMS3_04118, ANTHELSMS3_04512.
- Acetoacetate <=> (R)-3-Hydroxybutanoate. (R)-3-Hydroxybutanoate + NAD+ <=> Acetoacetate + NADH + H+ (R01361, EC 1.1.1.30). Catalysed by 3-hydroxybutyrate dehydrogenase: ANTHELSMS3_03415.
- 3-Aminopropanal <=> beta-Alanine. 3-Aminopropanal + NAD+ + H2O <=> beta-Alanine + NADH + H+ (R00904, EC 1.2.1.3). Catalysed by aldehyde dehydrogenase (NAD+): ANTHELSMS3_00180, ANTHELSMS3_02054, ANTHELSMS3_04585.
- 1D-myo-Inositol 3-phosphate <=> myo-Inositol. 1D-myo-Inositol 3-phosphate + H2O <=> myo-Inositol + Orthophosphate (R01187, EC 3.1.3.25). Catalysed by myo-inositol-1(or 4)-monophosphatase: ANTHELSMS3_00536, ANTHELSMS3_01860, ANTHELSMS3_02011, ANTHELSMS3_04959.
- N4-Acetylaminobutanal <=> 4-Acetamidobutanoate. N4-Acetylaminobutanal + NAD+ + H2O <=> 4-Acetamidobutanoate + NADH + H+ (R05050, EC 1.2.1.3). Catalysed by aldehyde dehydrogenase (NAD+): ANTHELSMS3_00180, ANTHELSMS3_02054, ANTHELSMS3_04585.
- gamma-L-Glutamylputrescine <=> gamma-Glutamyl-gamma-aminobutyraldehyde. gamma-L-Glutamylputrescine + H2O + Oxygen <=> gamma-Glutamyl-gamma-aminobutyraldehyde + Ammonia + Hydrogen peroxide (R07415, EC 1.4.3.-). Catalysed by gamma-glutamylputrescine oxidase: ANTHELSMS3_04310.
- 5-Hydroxy-L-tryptophan <=> Serotonin. 5-Hydroxy-L-tryptophan <=> Serotonin + CO2 (R02701, EC 4.1.1.28). Catalysed by aromatic-L-amino-acid/L-tryptophan decarboxylase: ANTHELSMS3_01295, ANTHELSMS3_04336.
- 3,4-Dihydroxy-L-phenylalanine <=> Dopamine. 3,4-Dihydroxy-L-phenylalanine <=> Dopamine + CO2 (R02080, EC 4.1.1.28). Catalysed by aromatic-L-amino-acid/L-tryptophan decarboxylase: ANTHELSMS3_01295, ANTHELSMS3_04336.
- Sulfate <=> Adenylyl sulfate. ATP + Sulfate <=> Diphosphate + Adenylyl sulfate (R00529, EC 2.7.7.4). Catalysed by sulfate adenylyltransferase: sat_cysC (ANTHELSMS3_01497).
- 3'-Phosphoadenylyl sulfate <=> Sulfite. Thioredoxin + 3'-Phosphoadenylyl sulfate <=> Thioredoxin disulfide + Sulfite + Adenosine 3',5'-bisphosphate (R02021, EC 1.8.4.8). Catalysed by phosphoadenosine phosphosulfate reductase: cysH (ANTHELSMS3_03263).
- Sulfite <=> Hydrogen sulfide. Hydrogen sulfide + 3 NADP+ + 3 H2O <=> Sulfite + 3 NADPH + 3 H+ (R00858, EC 1.8.1.2). Catalysed by sulfite reductase (NADPH) hemoprotein beta-component: sir (ANTHELSMS3_03264).
- 2-Oxo-2,3-dihydrofuran-5-acetate <=> 3-Oxoadipate. 2-Oxo-2,3-dihydrofuran-5-acetate + H2O <=> 3-Oxoadipate (R02991, EC 3.1.1.24). Catalysed by 3-oxoadipate enol-lactonase: ANTHELSMS3_00402, ANTHELSMS3_02323, dehH1 (ANTHELSMS3_04647), cpo (ANTHELSMS3_04648).
- sn-Glycerol 3-phosphate <=> 1-Acyl-sn-glycerol 3-phosphate. sn-Glycerol 3-phosphate + Acyl-CoA <=> 1-Acyl-sn-glycerol 3-phosphate + CoA (R00851, EC 2.3.1.15). Catalysed by glycerol-3-phosphate O-acyltransferase: plsB (ANTHELSMS3_02144).
- 1-Acyl-sn-glycerol 3-phosphate <=> Phosphatidate. Phosphatidate + CoA <=> 1-Acyl-sn-glycerol 3-phosphate + Acyl-CoA (R02241, EC 2.3.1.51). Catalysed by 1-acyl-sn-glycerol-3-phosphate acyltransferase: ANTHELSMS3_02112.
- cis-4-Hydroxy-D-proline <=> 1-Pyrroline-4-hydroxy-2-carboxylate. cis-4-Hydroxy-D-proline + Acceptor <=> 1-Pyrroline-4-hydroxy-2-carboxylate + Reduced acceptor (R11428, EC 1.5.99.-). Catalysed by D-hydroxyproline dehydrogenase subunit alpha: ANTHELSMS3_05107.
- 2,5-Dioxopentanoate <=> 2-Oxoglutarate. 2,5-Dioxopentanoate + NADP+ + H2O <=> 2-Oxoglutarate + NADPH + H+ (R00264, EC 1.2.1.26, 1.2.1.3). Catalysed by aldehyde dehydrogenase (NAD+): ANTHELSMS3_00180, ANTHELSMS3_02054, ANTHELSMS3_04585; 2,5-dioxopentanoate dehydrogenase: ANTHELSMS3_02479, gabD (ANTHELSMS3_03459), ANTHELSMS3_04495.
- (S)-1-Pyrroline-5-carboxylate <=> L-Proline. L-Proline + NAD+ <=> (S)-1-Pyrroline-5-carboxylate + NADH + H+ (R01248, EC 1.5.1.2). Catalysed by pyrroline-5-carboxylate reductase: proC.
- Ectoine <=> N(alpha)-Acetyl-L-2,4-diaminobutyrate. Ectoine + H2O <=> N(alpha)-Acetyl-L-2,4-diaminobutyrate (R09800, EC 3.5.4.44). Catalysed by ectoine hydrolase: doeA (ANTHELSMS3_04452).
- Prephenate <=> Phenylpyruvate. Prephenate <=> Phenylpyruvate + H2O + CO2 (R01373, EC 4.2.1.51). Catalysed by prephenate dehydratase: pheA (ANTHELSMS3_02194).
- Phenylpyruvate <=> L-Phenylalanine. L-Phenylalanine + 2-Oxoglutarate <=> Phenylpyruvate + L-Glutamate (R00694, EC 2.6.1.1, 2.6.1.9). Catalysed by aspartate aminotransferase: ANTHELSMS3_01855, ANTHELSMS3_04101; aspartate aminotransferase: tyrB; histidinol-phosphate aminotransferase: ANTHELSMS3_01140, ANTHELSMS3_02568, ANTHELSMS3_02622.
- Prephenate <=> 3-(4-Hydroxyphenyl)pyruvate. Prephenate + NAD+ <=> 3-(4-Hydroxyphenyl)pyruvate + CO2 + NADH + H+ (R01728, EC 1.3.1.12). Catalysed by cyclohexadieny/prephenate dehydrogenase: tyrA (ANTHELSMS3_01141).
- Succinate semialdehyde <=> Succinate. Succinate semialdehyde + NAD+ + H2O <=> Succinate + NADH + H+ (R00713, EC 1.2.1.16). Catalysed by succinate-semialdehyde dehydrogenase / glutarate-semialdehyde dehydrogenase: ANTHELSMS3_00843, ANTHELSMS3_03518, ANTHELSMS3_04905.
- Succinate semialdehyde <=> Succinate. Succinate semialdehyde + NADP+ + H2O <=> Succinate + NADPH + H+ (R00714, EC 1.2.1.16, 1.2.1.79). Catalysed by succinate-semialdehyde dehydrogenase / glutarate-semialdehyde dehydrogenase: ANTHELSMS3_00843, ANTHELSMS3_03518, ANTHELSMS3_04905.
- L-Arogenate <=> L-Tyrosine. L-Arogenate + NAD+ <=> L-Tyrosine + CO2 + NADH + H+ (R00732, EC 1.3.1.43). Catalysed by cyclohexadieny/prephenate dehydrogenase: tyrA.
- alpha-D-Glucose 6-phosphate <=> D-Glucose 1-phosphate. D-Glucose 1-phosphate <=> alpha-D-Glucose 6-phosphate (R00959, EC 5.4.2.2). Catalysed by phosphoglucomutase: pgm.
- 4,5-Dihydroxyphthalate <=> 3,4-Dihydroxybenzoate. 4,5-Dihydroxyphthalate <=> 3,4-Dihydroxybenzoate + CO2 (R01635, EC 4.1.1.55). Catalysed by 4,5-dihydroxyphthalate decarboxylase: ANTHELSMS3_01342, ANTHELSMS3_01357, ANTHELSMS3_04764.
- L-Ornithine <=> D-Ornithine (R00672, EC 5.1.1.12). Catalysed by ornithine racemase: ANTHELSMS3_01825.
- L-Arogenate <=> L-Phenylalanine. L-Arogenate <=> L-Phenylalanine + H2O + CO2 (R00691, EC 4.2.1.51). Catalysed by prephenate dehydratase: pheA.
- UDP-glucose <=> UDP-6-sulfoquinovose. UDP-glucose + Sulfite <=> UDP-6-sulfoquinovose + H2O (R05775, EC 3.13.1.1). Catalysed by UDP-sulfoquinovose synthase: ANTHELSMS3_03114.
- 6-Dehydro-D-glucose <=> D-Glucose. D-Glucose + NADP+ <=> 6-Dehydro-D-glucose + NADPH + H+ (R12997, EC 1.1.1.432). Catalysed by 6-dehydroglucose reductase: ydhF (ANTHELSMS3_00595).
- D-Arginine <=> 5-Guanidino-2-oxopentanoate. D-Arginine + Acceptor + H2O <=> 5-Guanidino-2-oxopentanoate + Ammonia + Reduced acceptor (R11018, EC 1.4.99.6). Catalysed by D-arginine dehydrogenase: ANTHELSMS3_00302.
- Hexadecanoic acid <=> Palmitoyl-CoA. ATP + Hexadecanoic acid + CoA <=> AMP + Palmitoyl-CoA + Diphosphate (R01280, EC 6.2.1.3). Catalysed by long-chain-fatty-acid---CoA ligase: ANTHELSMS3_01990.
- Ubiquinone + NADH + H+ => Ubiquinol + NAD+. Ubiquinone + NADH + H+ + 4 H+ <=> Ubiquinol + NAD+ + 4 H+ (R11945, EC 7.1.1.2). Catalysed by NADH-quinone oxidoreductase subunit A: ndhC (ANTHELSMS3_03073); NADH-quinone oxidoreductase subunit B: nuoB (ANTHELSMS3_03074); NADH-quinone oxidoreductase subunit C: nqo5 (ANTHELSMS3_03075); NADH-quinone oxidoreductase subunit D: nuoD (ANTHELSMS3_03077); NADH-quinone oxidoreductase subunit E: nqo2 (ANTHELSMS3_03080), ANTHELSMS3_03081; NADH-quinone oxidoreductase subunit F: ANTHELSMS3_03084; NADH-quinone oxidoreductase subunit G: nqo3 (ANTHELSMS3_03092); NADH-quinone oxidoreductase subunit H: nuoH (ANTHELSMS3_03094); NADH-quinone oxidoreductase subunit I: nuoI (ANTHELSMS3_03096); NADH-quinone oxidoreductase subunit J: nuoJ (ANTHELSMS3_03099); NADH-quinone oxidoreductase subunit K: nuoK (ANTHELSMS3_03101); NADH-quinone oxidoreductase subunit L: nuoL (ANTHELSMS3_03102); NADH-quinone oxidoreductase subunit M: nuoM (ANTHELSMS3_03103); NADH-quinone oxidoreductase subunit N: nuoN (ANTHELSMS3_03104).
- D-Ribose 5-phosphate <=> 5-Phospho-alpha-D-ribose 1-diphosphate. ATP + D-Ribose 5-phosphate <=> AMP + 5-Phospho-alpha-D-ribose 1-diphosphate (R01049, EC 2.7.6.1). Catalysed by ribose-phosphate pyrophosphokinase: prs (ANTHELSMS3_00493).
- Thiosulfate <=> Sulfate. Thiosulfate + 5 H2O + 8 Ferricytochrome c <=> 2 Sulfate + 8 Ferrocytochrome c + 10 H+ (R10151). Catalysed by L-cysteine S-thiosulfotransferase: ANTHELSMS3_02236; L-cysteine S-thiosulfotransferase: ANTHELSMS3_02233; S-sulfosulfanyl-L-cysteine sulfohydrolase: ANTHELSMS3_02237; sulfane dehydrogenase subunit SoxC: ANTHELSMS3_02238; sulfur-oxidizing protein SoxY: ANTHELSMS3_00898, ANTHELSMS3_02234; sulfur-oxidizing protein SoxZ: ANTHELSMS3_02235; S-disulfanyl-L-cysteine oxidoreductase SoxD: ANTHELSMS3_02239.
- Hydrogen sulfide <=> Sulfur. Hydrogen sulfide + 2 Ferricytochrome c <=> Sulfur + 2 Ferrocytochrome c + 2 H+ (R09499, EC 1.8.2.3). Catalysed by sulfide dehydrogenase [flavocytochrome c] flavoprotein chain: fccB (ANTHELSMS3_02241).
- 2-Oxoadipate <=> Glutaryl-CoA. 2-Oxoadipate + CoA + NAD+ <=> Glutaryl-CoA + CO2 + NADH + H+ (R01933, EC 1.2.1.-). Catalysed by dihydrolipoyl dehydrogenase: lpdA, lpd3, lpd; 2-oxoglutarate dehydrogenase E2 component (dihydrolipoamide succinyltransferase): sucB.
- 3-Dehydroshikimate <=> 3,4-Dihydroxybenzoate. 3-Dehydroshikimate <=> 3,4-Dihydroxybenzoate + H2O (R01627, EC 4.2.1.118). Catalysed by 3-dehydroshikimate dehydratase: ANTHELSMS3_04735.
- 6-Deoxy-6-sulfo-D-fructose <=> 6-Deoxy-6-sulfo-D-fructose 1-phosphate. ATP + 6-Deoxy-6-sulfo-D-fructose <=> ADP + 6-Deoxy-6-sulfo-D-fructose 1-phosphate (R10970, EC 2.7.1.184). Catalysed by sulfofructose kinase: yihV (ANTHELSMS3_04813).
- Malonyl-[acyl-carrier protein] + Hexadecanoyl-[acp] <=> 3-Oxostearoyl-[acp]. Hexadecanoyl-[acp] + Malonyl-[acyl-carrier protein] <=> 3-Oxostearoyl-[acp] + Acyl-carrier protein + CO2 (R07762, EC 2.3.1.179, 2.3.1.41). Catalysed by 3-oxoacyl-[acyl-carrier-protein] synthase I: fabB; 3-oxoacyl-[acyl-carrier-protein] synthase II: ANTHELSMS3_02933.
- 3-Oxostearoyl-[acp] <=> (3R)-3-Hydroxyoctadecanoyl-[acyl-carrier protein]. 3-Oxostearoyl-[acp] + NADPH + H+ <=> (3R)-3-Hydroxyoctadecanoyl-[acyl-carrier protein] + NADP+ (R07763, EC 1.1.1.100). Catalysed by 3-oxoacyl-[acyl-carrier protein] reductase: ANTHELSMS3_00522, ANTHELSMS3_00745, ANTHELSMS3_01346, ANTHELSMS3_01916, ANTHELSMS3_02862, ANTHELSMS3_02990, ANTHELSMS3_04608, ANTHELSMS3_04923.
- (3R)-3-Hydroxyoctadecanoyl-[acyl-carrier protein] <=> (2E)-Octadecenoyl-[acp]. (3R)-3-Hydroxyoctadecanoyl-[acyl-carrier protein] <=> (2E)-Octadecenoyl-[acp] + H2O (R07764, EC 2.3.1.-, 4.2.1.-). Catalysed by 3-hydroxyacyl-[acyl-carrier-protein] dehydratase: fabZ.
- (2E)-Octadecenoyl-[acp] <=> Octadecanoyl-[acyl-carrier protein]. (2E)-Octadecenoyl-[acp] + NADH + H+ <=> Octadecanoyl-[acyl-carrier protein] + NAD+ (R07765, EC 1.3.1.9). Catalysed by enoyl-[acyl-carrier protein] reductase I: ANTHELSMS3_01871, ANTHELSMS3_03356.
- Retinol <=> Retinal. Retinol + NAD+ <=> Retinal + NADH + H+ (R02124, EC 1.1.1.1). Catalysed by S-(hydroxymethyl)glutathione dehydrogenase / alcohol dehydrogenase: ANTHELSMS3_01231.
- CoA <=> Acyl-carrier protein. CoA + Apo-[acyl-carrier protein] <=> Adenosine 3',5'-bisphosphate + Acyl-carrier protein (R01625, EC 2.7.8.7, 2.7.8.-). Catalysed by holo-[acyl-carrier protein] synthase: acpS (ANTHELSMS3_00072); 4'-phosphopantetheinyl transferase: sfp (ANTHELSMS3_03448).
- Pantetheine 4'-phosphate <=> Dephospho-CoA. Dephospho-CoA + H2O <=> Pantetheine 4'-phosphate + AMP (R03036, EC 3.6.1.9). Catalysed by nucleoside triphosphate diphosphatase: mazG (ANTHELSMS3_02993).
- Acetyl-CoA <=> Malonyl-CoA. Malonyl-CoA <=> Acetyl-CoA + CO2 (R00233, EC 4.1.1.9). Catalysed by malonyl-CoA decarboxylase: ANTHELSMS3_00950.
- Acetoacetyl-CoA <=> Acetoacetate. Succinyl-CoA + Acetoacetate <=> Succinate + Acetoacetyl-CoA (R00410, EC 2.8.3.5). Catalysed by 3-oxoacid CoA-transferase subunit A: scoA (ANTHELSMS3_04410); 3-oxoacid CoA-transferase subunit B: scoB (ANTHELSMS3_04409).
- Acetoacetyl-CoA <=> (S)-3-Hydroxybutanoyl-CoA. (S)-3-Hydroxybutanoyl-CoA + NADP+ <=> Acetoacetyl-CoA + NADPH + H+ (R01976, EC 1.1.1.157). Catalysed by 3-hydroxybutyryl-CoA dehydrogenase: mmgB.
- (S)-3-Hydroxybutanoyl-CoA <=> (R)-3-Hydroxybutanoyl-CoA (R03276, EC 5.1.2.3). Catalysed by 3-hydroxyacyl-CoA dehydrogenase / enoyl-CoA hydratase / 3-hydroxybutyryl-CoA epimerase: ANTHELSMS3_02639, ANTHELSMS3_02686.
- (R)-3-Hydroxybutanoyl-CoA <=> Poly-beta-hydroxybutyrate. n (R)-3-Hydroxybutanoyl-CoA <=> Poly-beta-hydroxybutyrate + n CoA (R04254, EC 2.3.1.304). Catalysed by poly[(R)-3-hydroxyalkanoate] polymerase subunit PhaC: phbC (ANTHELSMS3_04404).
- Poly-beta-hydroxybutyrate <=> (R)-3-((R)-3-Hydroxybutanoyloxy)butanoate. Poly-beta-hydroxybutyrate + H2O <=> Poly[(R)-3-hydroxybutanoate]x + (R)-3-((R)-3-Hydroxybutanoyloxy)butanoate (R05118, EC 3.1.1.75). Catalysed by poly(3-hydroxybutyrate) depolymerase: ANTHELSMS3_04403.
- Propanoyl-CoA <=> Propanoyl phosphate. Propanoyl-CoA + Orthophosphate <=> Propanoyl phosphate + CoA (R00921, EC 2.3.1.8). Catalysed by phosphate acetyltransferase: ANTHELSMS3_00854.
- Methylmalonate <=> (R)-Methylmalonyl-CoA. Methylmalonate + CoA + ATP <=> (R)-Methylmalonyl-CoA + AMP + Diphosphate (R03383, EC 6.2.1.-). Catalysed by malonyl-CoA/methylmalonyl-CoA synthetase: ANTHELSMS3_00951, ANTHELSMS3_04567.
- 2-Chloro-3-oxoadipate <=> 2,5-Dichloro-4-oxohex-2-enedioate. 2,5-Dichloro-4-oxohex-2-enedioate + 2 NADH + 2 H+ <=> 2-Chloro-3-oxoadipate + Hydrochloric acid + 2 NAD+ (R06848, EC 1.3.1.32). Catalysed by maleylacetate reductase: tfdF (ANTHELSMS3_01792).
- 2,5-Dichloro-4-oxohex-2-enedioate <=> 2,5-Dichloro-carboxymethylenebut-2-en-4-olide. 2,5-Dichloro-carboxymethylenebut-2-en-4-olide + H2O <=> 2,5-Dichloro-4-oxohex-2-enedioate (R06835, EC 3.1.1.45). Catalysed by carboxymethylenebutenolidase: ANTHELSMS3_02216, ANTHELSMS3_03526.
- L-Glutamate <=> L-Glutamine. L-Glutamine + H2O <=> L-Glutamate + Ammonia (R00256, EC 3.5.1.2, 6.3.5.5). Catalysed by glutaminase: glsA (ANTHELSMS3_02441); carbamoyl-phosphate synthase large subunit: carB; carbamoyl-phosphate synthase small subunit: ANTHELSMS3_03981; phosphoribosylformylglycinamidine synthase subunit PurQ / glutaminase: purQ.
- L-Glutamate <=> D-Glutamate (R00260, EC 5.1.1.3). Catalysed by glutamate racemase: murI (ANTHELSMS3_02869).
- 2-Oxoglutarate <=> L-Glutamate. 2 L-Glutamate + NADP+ <=> L-Glutamine + 2-Oxoglutarate + NADPH + H+ (R00114, EC 1.4.1.13). Catalysed by glutamate synthase (NADPH) large chain: gltB; glutamate synthase (NADPH) small chain: ANTHELSMS3_00184.
- L-Glutamate <=> (S)-1-Pyrroline-5-carboxylate. (S)-1-Pyrroline-5-carboxylate + NAD+ + 2 H2O <=> L-Glutamate + NADH + H+ (R00707, EC 1.2.1.88). Catalysed by RHH-type transcriptional regulator, proline utilization regulon repressor / proline dehydrogenase / delta 1-pyrroline-5-carboxylate dehydrogenase: ANTHELSMS3_01863.
- 2-Oxoglutarate <=> L-Glutamate. L-Glutamate + NAD+ + H2O <=> 2-Oxoglutarate + Ammonia + NADH + H+ (R00243, EC 1.4.1.3). Catalysed by glutamate dehydrogenase (NAD(P)+): gdhA.
- Glyoxylate <=> Glycolate. Glycolate + NADP+ <=> Glyoxylate + NADPH + H+ (R00465, EC 1.1.1.79). Catalysed by glyoxylate/hydroxypyruvate reductase: ghrA.
- (4R)-4-Hydroxy-2-oxoglutarate <=> L-erythro-4-Hydroxyglutamate. L-erythro-4-Hydroxyglutamate + 2-Oxoglutarate <=> (4R)-4-Hydroxy-2-oxoglutarate + L-Glutamate (R05052, EC 2.6.1.1). Catalysed by aspartate aminotransferase: ANTHELSMS3_01855, ANTHELSMS3_04101; aspartate aminotransferase: tyrB.
- L-erythro-4-Hydroxyglutamate <=> L-1-Pyrroline-3-hydroxy-5-carboxylate. L-1-Pyrroline-3-hydroxy-5-carboxylate + NAD+ + 2 H2O <=> L-erythro-4-Hydroxyglutamate + NADH + H+ (R04444, EC 1.2.1.88). Catalysed by RHH-type transcriptional regulator, proline utilization regulon repressor / proline dehydrogenase / delta 1-pyrroline-5-carboxylate dehydrogenase: ANTHELSMS3_01863.
- L-erythro-4-Hydroxyglutamate <=> L-1-Pyrroline-3-hydroxy-5-carboxylate. L-1-Pyrroline-3-hydroxy-5-carboxylate + NADP+ + 2 H2O <=> L-erythro-4-Hydroxyglutamate + NADPH + H+ (R04445, EC 1.2.1.88). Catalysed by RHH-type transcriptional regulator, proline utilization regulon repressor / proline dehydrogenase / delta 1-pyrroline-5-carboxylate dehydrogenase: ANTHELSMS3_01863.
- L-erythro-4-Hydroxyglutamate <=> L-4-Hydroxyglutamate semialdehyde. L-erythro-4-Hydroxyglutamate + NADH + H+ <=> L-4-Hydroxyglutamate semialdehyde + NAD+ + H2O (R05051, EC 1.2.1.88). Catalysed by RHH-type transcriptional regulator, proline utilization regulon repressor / proline dehydrogenase / delta 1-pyrroline-5-carboxylate dehydrogenase: ANTHELSMS3_01863.
- (4R)-4-Hydroxy-2-oxoglutarate <=> L-erythro-4-Hydroxyglutamate. D-Aspartate + (4R)-4-Hydroxy-2-oxoglutarate <=> Oxaloacetate + L-erythro-4-Hydroxyglutamate (R05053, EC 2.6.1.21). Catalysed by D-alanine transaminase: dat (ANTHELSMS3_00277).
- Glyoxylate <=> Glycolate. Glycolate + Acceptor <=> Glyoxylate + Reduced acceptor (R00476, EC 1.1.99.14). Catalysed by glycolate dehydrogenase FAD-linked subunit: ANTHELSMS3_00831; glycolate dehydrogenase FAD-binding subunit: ANTHELSMS3_00832; glycolate dehydrogenase iron-sulfur subunit: lutA.
- L-Serine + Glyoxylate <=> Glycine + Hydroxypyruvate. L-Serine + Pyruvate <=> Hydroxypyruvate + L-Alanine (R00585, EC 2.6.1.51). Catalysed by alanine-glyoxylate transaminase / serine-glyoxylate transaminase / serine-pyruvate transaminase: ANTHELSMS3_02619, ANTHELSMS3_04162.
- Pyridoxine <=> Pyridoxine phosphate. ATP + Pyridoxine <=> ADP + Pyridoxine phosphate (R01909, EC 2.7.1.35). Catalysed by pyridoxine kinase: pdxK (ANTHELSMS3_00416).
- Hydroxypyruvate <=> 2-Hydroxy-3-oxopropanoate (R01394, EC 5.3.1.22). Catalysed by hydroxypyruvate isomerase: hyi (ANTHELSMS3_02438).
- Glycine <=> L-2-Amino-3-oxobutanoic acid. Acetyl-CoA + Glycine <=> CoA + L-2-Amino-3-oxobutanoic acid (R00371, EC 2.3.1.29). Catalysed by glycine C-acetyltransferase: kbl (ANTHELSMS3_02421).
- Glycine <=> L-Threonine. L-Threonine <=> Glycine + Acetaldehyde (R00751, EC 4.1.2.48). Catalysed by threonine aldolase: ltaE (ANTHELSMS3_00107).
- L-Threonine <=> L-2-Amino-3-oxobutanoic acid. L-Threonine + NAD+ <=> L-2-Amino-3-oxobutanoic acid + NADH + H+ (R01465, EC 1.1.1.103). Catalysed by threonine 3-dehydrogenase: ANTHELSMS3_02422.
- L-Aspartate <=> D-Aspartate (R00491, EC 5.1.1.13). Catalysed by aspartate racemase: ANTHELSMS3_04526.
- Pyruvate <=> (S)-Lactate. (S)-Lactate + 2 Ferricytochrome c <=> Pyruvate + 2 Ferrocytochrome c + 2 H+ (R00196, EC 1.1.2.3). Catalysed by L-lactate dehydrogenase (cytochrome): ANTHELSMS3_02710.
- Acetate <=> Acetyl-CoA. ATP + Acetate + CoA <=> ADP + Acetyl-CoA + Orthophosphate (R00229, EC 6.2.1.13). Catalysed by acetate---CoA ligase (ADP-forming): ANTHELSMS3_05099.
- Acetate <=> Acetyl adenylate. ATP + Acetate <=> Diphosphate + Acetyl adenylate (R00316, EC 6.2.1.1). Catalysed by acetyl-CoA synthetase: ANTHELSMS3_01784, ANTHELSMS3_02257, ANTHELSMS3_02522, ANTHELSMS3_03064, ANTHELSMS3_05129.
- Acetyl adenylate <=> Acetyl-CoA. Acetyl adenylate + CoA <=> AMP + Acetyl-CoA (R00236, EC 6.2.1.1). Catalysed by acetyl-CoA synthetase: ANTHELSMS3_01784, ANTHELSMS3_02257, ANTHELSMS3_02522, ANTHELSMS3_03064, ANTHELSMS3_05129.
- Acetaldehyde <=> Acetate. Acetaldehyde + NAD+ + H2O <=> Acetate + NADH + H+ (R00710, EC 1.2.1.3). Catalysed by aldehyde dehydrogenase (NAD+): ANTHELSMS3_00180, ANTHELSMS3_02054, ANTHELSMS3_04585.
- Methylphosphonate <=> alpha-D-Ribose 1-methylphosphonate 5-triphosphate. ATP + Methylphosphonate <=> alpha-D-Ribose 1-methylphosphonate 5-triphosphate + Adenine (R10185, EC 2.7.8.37). Catalysed by alpha-D-ribose 1-methylphosphonate 5-triphosphate synthase subunit PhnL: ANTHELSMS3_00436, ANTHELSMS3_02924; alpha-D-ribose 1-methylphosphonate 5-triphosphate synthase subunit PhnI: ANTHELSMS3_00441, ANTHELSMS3_02921; alpha-D-ribose 1-methylphosphonate 5-triphosphate synthase subunit PhnH: ANTHELSMS3_00442, ANTHELSMS3_02920; alpha-D-ribose 1-methylphosphonate 5-triphosphate synthase subunit PhnG: phnG (ANTHELSMS3_00443), ANTHELSMS3_02919.
- alpha-D-Ribose 1-methylphosphonate 5-triphosphate <=> alpha-D-Ribose 1-methylphosphonate 5-phosphate. alpha-D-Ribose 1-methylphosphonate 5-triphosphate + H2O <=> alpha-D-Ribose 1-methylphosphonate 5-phosphate + Diphosphate (R10186, EC 3.6.1.63). Catalysed by alpha-D-ribose 1-methylphosphonate 5-triphosphate diphosphatase: ANTHELSMS3_00433, ANTHELSMS3_00445, ANTHELSMS3_01488, ANTHELSMS3_02913, ANTHELSMS3_02925.
- alpha-D-Ribose 1-methylphosphonate 5-phosphate <=> alpha-D-Ribose 1,2-cyclic phosphate 5-phosphate. alpha-D-Ribose 1-methylphosphonate 5-phosphate + S-Adenosyl-L-methionine + Reduced acceptor <=> alpha-D-Ribose 1,2-cyclic phosphate 5-phosphate + Methane + L-Methionine + 5'-Deoxyadenosine + Acceptor (R10204, EC 4.7.1.1). Catalysed by alpha-D-ribose 1-methylphosphonate 5-phosphate C-P lyase: ANTHELSMS3_00439, ANTHELSMS3_02922.
- alpha-D-Ribose 1,2-cyclic phosphate 5-phosphate <=> D-Ribose 1,5-bisphosphate. alpha-D-Ribose 1,2-cyclic phosphate 5-phosphate + H2O <=> D-Ribose 1,5-bisphosphate (R10205, EC 3.1.4.55). Catalysed by phosphoribosyl 1,2-cyclic phosphate phosphodiesterase: ANTHELSMS3_04285.
- D-Ribose 1,5-bisphosphate <=> 5-Phospho-alpha-D-ribose 1-diphosphate. D-Ribose 1,5-bisphosphate + ATP <=> 5-Phospho-alpha-D-ribose 1-diphosphate + ADP (R06836, EC 2.7.4.23). Catalysed by ribose 1,5-bisphosphokinase: phnN (ANTHELSMS3_00435).
- Pyruvate <=> (R)-Lactate. (R)-Lactate + 2 Ferricytochrome c <=> Pyruvate + 2 Ferrocytochrome c + 2 H+ (R00197, EC 1.1.2.4). Catalysed by D-lactate dehydrogenase (cytochrome): ANTHELSMS3_02332, ANTHELSMS3_04257.
- Pyruvate <=> Acetyl-CoA. Pyruvate + CoA + NAD+ <=> Acetyl-CoA + CO2 + NADH + H+ (R00209, EC 1.2.1.104). Catalysed by pyruvate dehydrogenase E1 component subunit alpha: ANTHELSMS3_03041; pyruvate dehydrogenase E1 component subunit beta: bfmBAB (ANTHELSMS3_03039); pyruvate dehydrogenase E1 component: ANTHELSMS3_01273, ANTHELSMS3_02311; dihydrolipoyl dehydrogenase: lpdA, lpd3, lpd; pyruvate dehydrogenase E2 component (dihydrolipoyllysine-residue acetyltransferase): ANTHELSMS3_01274, ANTHELSMS3_02312, pdhC (ANTHELSMS3_03037).
- Pyruvate <=> (S)-Lactate. (S)-Lactate + NAD+ <=> Pyruvate + NADH + H+ (R00703, EC 1.1.1.27). Catalysed by L-lactate dehydrogenase: ldh (ANTHELSMS3_00221).
- Pyruvate <=> L-Cysteine. L-Cysteine + H2O <=> Hydrogen sulfide + Pyruvate + Ammonia (R00782, EC 4.4.1.13). Catalysed by cysteine-S-conjugate beta-lyase: patB.
- L-Cystine <=> Thiocysteine. L-Cystine + H2O <=> Pyruvate + Ammonia + Thiocysteine (R02408, EC 4.4.1.13). Catalysed by cysteine-S-conjugate beta-lyase: patB.
- L-Cysteate <=> 3-Sulfopyruvate. L-Cysteate + 2-Oxoglutarate <=> 3-Sulfopyruvate + L-Glutamate (R02433, EC 2.6.1.1). Catalysed by aspartate aminotransferase: ANTHELSMS3_01855, ANTHELSMS3_04101; aspartate aminotransferase: tyrB.
- L-Cysteate <=> Pyruvate. L-Cysteate + H2O <=> Pyruvate + HSO3- + Ammonia (R07634, EC 4.4.1.25). Catalysed by L-cysteate sulfo-lyase: cuyA (ANTHELSMS3_04525).
- Pyruvate <=> D-Alanine. D-Alanine + 2-Oxoglutarate <=> Pyruvate + D-Glutamate (R01148, EC 2.6.1.21). Catalysed by D-alanine transaminase: dat.
- D-Alanine <=> D-Alanyl-D-alanine. ATP + 2 D-Alanine <=> ADP + Orthophosphate + D-Alanyl-D-alanine (R01150, EC 6.3.2.4). Catalysed by D-alanine-D-alanine ligase: ddl (ANTHELSMS3_04264).
- Pyruvate <=> D-Alanine. D-Amino acid + Pyruvate <=> 2-Oxo acid + D-Alanine (R01344, EC 2.6.1.21). Catalysed by D-alanine transaminase: dat.
- Pyruvate <=> Mercaptopyruvate. Mercaptopyruvate + Thioredoxin <=> Hydrogen sulfide + Pyruvate + Thioredoxin disulfide (R03105, EC 2.8.1.2). Catalysed by thiosulfate/3-mercaptopyruvate sulfurtransferase: sseA (ANTHELSMS3_01925).
- 3-Sulfinylpyruvate <=> 3-Sulfino-L-alanine. 3-Sulfino-L-alanine + 2-Oxoglutarate <=> 3-Sulfinylpyruvate + L-Glutamate (R02619, EC 2.6.1.1). Catalysed by aspartate aminotransferase: ANTHELSMS3_01855, ANTHELSMS3_04101; aspartate aminotransferase: tyrB.
- L-Cysteine + [Enzyme]-cysteine <=> [Enzyme]-S-sulfanylcysteine. [Enzyme]-cysteine + L-Cysteine <=> [Enzyme]-S-sulfanylcysteine + L-Alanine (R07460, EC 2.8.1.7). Catalysed by cysteine desulfurase: iscS (ANTHELSMS3_02962).
- Sulfoacetaldehyde <=> Acetyl phosphate. Sulfoacetaldehyde + Orthophosphate <=> Acetyl phosphate + Sulfite (R05651, EC 2.3.3.15). Catalysed by sulfoacetaldehyde acetyltransferase: xsc (ANTHELSMS3_00856).
- Taurine <=> Sulfoacetaldehyde. Taurine + Pyruvate <=> Sulfoacetaldehyde + L-Alanine (R05652, EC 2.6.1.77). Catalysed by taurine-pyruvate aminotransferase: ANTHELSMS3_02105.
- Mercaptopyruvate <=> L-Cysteine. L-Cysteine + 2-Oxoglutarate <=> Mercaptopyruvate + Glutamate (R00896, EC 2.6.1.1). Catalysed by aspartate aminotransferase: ANTHELSMS3_01855, ANTHELSMS3_04101; aspartate aminotransferase: tyrB.
- Phosphoenolpyruvate <=> Pyruvate. Nucleoside triphosphate + Pyruvate <=> NDP + Phosphoenolpyruvate (R02320, EC 2.7.1.40). Catalysed by pyruvate kinase: ttuE.
- Oxaloacetate <=> L-Aspartate. L-Aspartate + H2O + Oxygen <=> Oxaloacetate + Ammonia + Hydrogen peroxide (R00357, EC 1.4.3.16). Catalysed by L-aspartate oxidase: nadB.
- Glycine + Glyoxylate <=> D-erythro-3-Hydroxyaspartate. D-erythro-3-Hydroxyaspartate <=> Glycine + Glyoxylate (R09718, EC 4.1.3.41). Catalysed by 3-hydroxy-D-aspartate aldolase: dhaa (ANTHELSMS3_04164).
- Glyoxylate <=> Glycolate. Glycolate + NAD+ <=> Glyoxylate + NADH + H+ (R00717, EC 1.1.1.26, 1.1.1.29). Catalysed by glyoxylate reductase: ANTHELSMS3_00888; glycerate dehydrogenase: hprA.
- 2-Oxoglutarate <=> Succinyl-CoA. 2-Oxoglutarate + CoA + NAD+ <=> Succinyl-CoA + CO2 + NADH + H+ (R08549, EC 1.2.1.105). Catalysed by 2-oxoglutarate dehydrogenase E1 component: sucA; dihydrolipoyl dehydrogenase: lpdA, lpd3, lpd; 2-oxoglutarate dehydrogenase E2 component (dihydrolipoamide succinyltransferase): sucB.
- D-Glutamate <=> D-Glutamine. D-Glutamine + H2O <=> D-Glutamate + Ammonia (R01579, EC 3.5.1.2). Catalysed by glutaminase: glsA; phosphoribosylformylglycinamidine synthase subunit PurQ / glutaminase: purQ.
